One subsystem of Path2Models BMID000000142344, a genome-scale metabolic model of Solibacillus silvestris (strain StLB046): 22 reactions and 30 genes.
The model assigns no subsystems; reactions are grouped by the KEGG pathway of their KEGG reaction, so a group may be only a fragment of its pathway. Arrows are two-way because the pipeline did not curate directions.

1. ATP:L-aspartate 4-phosphotransferase, EC 2.7.2.4
   ATP + L-aspartate(1-) ⇌ 4-phosphonato-L-aspartic acid(2-) + ADP  (intracellular)
   Genes: SSIL_1258 or SSIL_2585
   KEGG R00480

2. L-Aspartate-4-semialdehyde:NADP+ oxidoreductase (phosphorylating), EC 1.2.1.11
   H(+) + 4-phosphonato-L-aspartic acid(2-) + NADPH ⇌ L-aspartate 4-semialdehyde + NADP(+) + phosphate  (intracellular)
   Genes: SSIL_2938
   KEGG R02291

3. L-Homoserine:NAD+ oxidoreductase, EC 1.1.1.3
   H(+) + NADH(2-) + L-aspartate 4-semialdehyde ⇌ L-homoserine zwitterion + NAD(+)  (intracellular)
   Genes: SSIL_3589
   KEGG R01773

4. ATP:L-homoserine O-phosphotransferase, EC 2.7.1.39
   H(+) + O-phosphonato-L-homoserine(2-) + ADP ⇌ ATP + L-homoserine zwitterion  (intracellular)
   Genes: SSIL_0380
   KEGG R01771

5. L-homoserine:NADP+ oxidoreductase, EC 1.1.1.3
   H(+) + L-aspartate 4-semialdehyde + NADPH ⇌ L-homoserine zwitterion + NADP(+)  (intracellular)
   Genes: SSIL_3589
   KEGG R01775

6. 3-Phospho-D-glycerate:NAD+ 2-oxidoreductase, EC 1.1.1.95
   H(+) + NADH(2-) + 3-phospho-hydroxypyruvate ⇌ 3-phospho-D-glycerate + NAD(+)  (intracellular)
   Genes: SSIL_0691
   KEGG R01513

7. 2-Phospho-D-glycerate 2,3-phosphomutase, EC 5.4.2.1, 5.4.2.4
   3-phospho-D-glycerate ⇌ 2-phospho-D-glycerate  (intracellular)
   Genes: SSIL_0776 or SSIL_1898 or SSIL_2457
   KEGG R01518

8. ATP:(R)-glycerate 3-phosphotransferase, EC 2.7.1.31
   H(+) + 3-phospho-D-glycerate + ADP ⇌ D-glycerate + ATP  (intracellular)
   Genes: SSIL_0628
   KEGG R01514

9. dihydrolipoylprotein:NAD+ oxidoreductase, EC 1.8.1.4
   H(+) + NADH(2-) + lipoylprotein ⇌ dihydrolipoylprotein + NAD(+)  (intracellular)
   Genes: SSIL_1714 or SSIL_2691 or SSIL_3151
   KEGG R03815

10. S-aminomethyldihydrolipoylprotein:(6S)-tetrahydrofolate aminomethyltransferase (ammonia-forming), EC 2.1.2.10
   NH4(+) + dihydrolipoylprotein + (6R)-5,10-methylenetetrahydrofolate ⇌ (6S)-5,6,7,8-tetrahydrofolate + S(8)-aminomethyldihydrolipoylprotein  (intracellular)
   Genes: SSIL_1636 or SSIL_3381
   KEGG R04125

11. glycine:lipoylprotein oxidoreductase (decarboxylating and acceptor-aminomethylating), EC 1.4.4.2
   CO(2) + S(8)-aminomethyldihydrolipoylprotein ⇌ glycine + lipoylprotein  (intracellular)
   Genes: SSIL_1637 or SSIL_1638
   KEGG R03425

12. 5,10-Methylenetetrahydrofolate:glycine hydroxymethyltransferase, EC 2.1.2.1
   (6R)-5,10-methylenetetrahydrofolate + H2O + glycine ⇌ L-serine + (6S)-5,6,7,8-tetrahydrofolate  (intracellular)
   Genes: SSIL_3381 or SSIL_1636
   KEGG R00945

13. L-serine ammonia-lyase, EC 4.2.1.13, 4.3.1.15, 4.3.1.17, 4.3.1.19
   NH4(+) + pyruvate ⇌ L-serine  (intracellular)
   Genes: SSIL_3040 or SSIL_3041 or SSIL_2342 or SSIL_3444
   KEGG R00220

14. CDP-diacylglycerol:L-serine 3-phosphatidyltransferase, EC 2.7.8.8
   H(+) + CMP + 3-sn-phosphatidyl-L-serine ⇌ a CDP-diacylglycerol + L-serine  (intracellular)
   Genes: SSIL_1518
   KEGG R01800

15. L-serine hydro-lyase [adding 1-C-(indol-3-yl)glycerol 3-phosphate; L-tryptophan and glyceraldehyde-3-phosphate-forming], EC 4.2.1.20
   H2O + D-glyceraldehyde 3-phosphate + L-tryptophan zwitterion ⇌ L-serine + (1S,2R)-1-C-(indol-3-yl)glycerol 3-phosphate(2-)  (intracellular)
   Genes: SSIL_3453 or SSIL_3454
   KEGG R02722

16. L-Serine:glyoxylate aminotransferase, EC 2.6.1.45
   L-serine + glyoxylate ⇌ glycine + 3-hydroxypyruvate  (intracellular)
   Genes: SSIL_3381
   KEGG R00588

17. Acetyl-CoA:glycine C-acetyltransferase, EC 2.3.1.29, 2.3.1.37
   H(+) + CoA + L-2-amino-3-oxobutanoate ⇌ acetyl-CoA(4-) + glycine  (intracellular)
   Genes: SSIL_3468
   KEGG R00371

18. 3-Phosphoserine:2-oxoglutarate aminotransferase, EC 2.6.1.52
   2-oxoglutarate + O-phospho-L-serine ⇌ 3-phospho-hydroxypyruvate + L-glutamate  (intracellular)
   Genes: SSIL_0698
   KEGG R04173

19. L-threonine ammonia-lyase (2-oxobutanoate-forming), EC 4.3.1.19
   NH4(+) + 2-oxobutanoate ⇌ L-threonine zwitterion  (intracellular)
   Genes: SSIL_2342 or SSIL_3444
   KEGG R00996

20. O-phospho-L-homoserine phosphate-lyase (adding water;L-threonine-forming), EC 4.2.3.1, 4.2.99.2
   O-phosphonato-L-homoserine(2-) + H2O ⇌ L-threonine zwitterion + phosphate  (intracellular)
   Genes: SSIL_0381
   KEGG R01466

21. D-serine ammonia-lyase, EC 4.3.1.18
   NH4(+) + pyruvate ⇌ D-serine zwitterion  (intracellular)
   Genes: SSIL_2640
   KEGG R00221

22. Trimethylaminoacetate:L-homosysteine S-methyltransferase, EC 2.1.1.5
   homocysteine zwitterion + betaine ⇌ N,N-dimethylglycine zwitterion + L-methionine zwitterion  (intracellular)
   Genes: SSIL_0446 or SSIL_0447
   KEGG R02821

Genes: SSIL_0776, SSIL_1898, SSIL_2457, SSIL_0628, SSIL_0691, SSIL_1258, SSIL_2585, SSIL_0698, SSIL_3381, SSIL_1636, SSIL_2342, SSIL_3444, SSIL_0381, SSIL_3468, SSIL_2938, SSIL_3040, SSIL_3041, SSIL_0380, SSIL_1637, SSIL_1638, SSIL_3589, SSIL_2640, SSIL_1714, SSIL_2691, SSIL_3151, SSIL_1518, SSIL_3453, SSIL_3454, SSIL_0446, SSIL_0447

Subsystem: Glycine, serine and threonine metabolism